One subsystem of KBase model GCF_000092025.1, a genome-scale metabolic model of Agrobacterium fabrum str. C58: 3 reactions and 2 genes.
The model file names no subsystems; reactions are grouped by the subsystem or pathway that their identifiers have in BiGG, VMH, KEGG or MetaCyc, so a group may be only a fragment of its pathway.

- 2,4-Dihydroxyhept-2-enedioate -> Pyruvate + 4-Oxobutanoate in the cytosol. rxn01203 (EC 4.1.2.-), encoded by ATU_RS05040.
- H+ + 5-Carboxy-2-oxohept-3-enedioate -> CO2 + 2-Hydroxyhepta-2,4-dienedioate in the cytosol. 5-Oxopent-3-ene-1,2,5-tricarboxylate carboxy-lyase (EC 4.1.1.68), encoded by ATU_RS00070.
- 2-Hydroxyhepta-2,4-dienedioate -> 2-Oxohept-3-enedioate in the cytosol. rxn02885 (EC 5.3.2.M1, 5.3.3.-), encoded by ATU_RS00070.

Genes: ATU_RS00070, ATU_RS05040

Subsystem: Tyrosine metabolism